# O-Antigen nucleotide sugar biosynthesis - Bifidobacterium animalis subsp. lactis BB-12
KEGG pathway bbb00541
Organism: Bifidobacterium animalis subsp. lactis BB-12 (Prokaryotes > Bacteria > Actinomycetota > Bifidobacterium)
Projected from a reference pathway through KEGG orthologs, so not all of it need apply to this organism.
Class: Metabolism > Glycan biosynthesis and metabolism

dTDP-L-Rha biosynthesis, Glc-1P => dTDP-L-Rha (module M00793, complete in this genome):
(1) D-Glucose 1-phosphate => dTDP-glucose. dTTP + D-Glucose 1-phosphate <=> Diphosphate + dTDP-glucose (R02328, EC 2.7.7.24). Catalysed by glucose-1-phosphate thymidylyltransferase: rfbA (BIF_01544).
(2) dTDP-glucose => dTDP-4-oxo-6-deoxy-D-glucose. dTDP-glucose <=> dTDP-4-oxo-6-deoxy-D-glucose + H2O (R06513, EC 4.2.1.46). Catalysed by dTDP-glucose 4,6-dehydratase: rfbB (BIF_01541).
(3) dTDP-4-oxo-6-deoxy-D-glucose <=> dTDP-4-dehydro-beta-L-rhamnose (R06514, EC 5.1.3.13). Catalysed by dTDP-4-dehydrorhamnose 3,5-epimerase/reductase: BIF_01543.
(4) dTDP-4-dehydro-beta-L-rhamnose => dTDP-L-rhamnose. dTDP-L-rhamnose + NADP+ <=> dTDP-4-dehydro-beta-L-rhamnose + NADPH + H+ (R02777, EC 1.1.1.133). Catalysed by dTDP-4-dehydrorhamnose 3,5-epimerase/reductase: BIF_01543.

Further reactions:
* UDP-glucose => UDP-glucuronate. UDP-glucose + H2O + 2 NAD+ <=> UDP-glucuronate + 2 NADH + 2 H+ (R00286, EC 1.1.1.22). Catalysed by UDPglucose 6-dehydrogenase: BIF_01523.
* D-Mannose 1-phosphate <=> GDP-mannose. GTP + D-Mannose 1-phosphate <=> Diphosphate + GDP-mannose (R00885, EC 2.7.7.13). Catalysed by mannose-1-phosphate guanylyltransferase: BIF_01161.
* D-Glucose 1-phosphate <=> UDP-glucose. UTP + D-Glucose 1-phosphate <=> Diphosphate + UDP-glucose (R00289, EC 2.7.7.9). Catalysed by UTP--glucose-1-phosphate uridylyltransferase: BIF_00196.
* N-Acetyl-alpha-D-glucosamine 1-phosphate => UDP-N-acetyl-alpha-D-glucosamine. UTP + N-Acetyl-alpha-D-glucosamine 1-phosphate <=> Diphosphate + UDP-N-acetyl-alpha-D-glucosamine (R00416, EC 2.7.7.23). Catalysed by bifunctional UDP-N-acetylglucosamine pyrophosphorylase / glucosamine-1-phosphate N-acetyltransferase: glmU (BIF_00738).

Modules complete in this genome:
* dTDP-L-Rha biosynthesis, Glc-1P => dTDP-L-Rha (M00793)
